Steroid biosynthesis in Ligilactobacillus ruminis ATCC 25644
Subsystem of Lactobacillus ruminis ATCC 25644 (Tjmoutinho/Lactobacillus), a genome-scale metabolic model of Ligilactobacillus ruminis ATCC 25644. It holds 3 reactions and 1 gene.
The model file names no subsystems; reactions are grouped by the subsystem or pathway that their identifiers have in BiGG, VMH, KEGG or MetaCyc, so a group may be only a fragment of its pathway.

- S-Adenosyl-L-methionine + Cycloartenol <=> S-Adenosyl-homocysteine + H+ + 24-Methylenecycloartanol in the cytosol. rxn07312 (EC 2.1.1.41), encoded by 525362_._3_._peg_._998.
- S-Adenosyl-L-methionine + Zymosterol <=> S-Adenosyl-homocysteine + H+ + Fecosterol in the cytosol. S-Adenosyl-L-methionine:zymosterol C-methyltransferase (EC 2.1.1.41), encoded by 525362_._3_._peg_._998.
- Lanosterol => Squalene 2,3-oxide in the cytosol. (S)-2,3-Epoxysqualene mutase (cyclizing, lanosterol-forming) (EC 5.4.99.7), no gene assigned.